De Novo Triacylglycerol Biosynthesis TG(10:0/i-22:0/8:0) (SMP0032363, PW033262)

Organism: Homo sapiens
Category: Metabolic

Reactions and transport:
1. NADH + Dihydroxyacetone phosphate + Hydrogen Ion => NAD + Glycerol 3-phosphate; enzyme: Glycerol-3-phosphate dehydrogenase [NAD(+)], cytoplasmic (GPD1)
2. Decanoyl-CoA + Glycerol 3-phosphate => Coenzyme A + LPA(10:0/0:0); enzyme: Glycerol-3-phosphate acyltransferase 1, mitochondrial (GPAM)
3. LPA(10:0/0:0) + Isodocosanoyl-CoA => Coenzyme A + PA(10:0/i-22:0); enzyme: 1-acyl-sn-glycerol-3-phosphate acyltransferase alpha (AGPAT1)
4. Water + PA(10:0/i-22:0) => DG(10:0/i-22:0/0:0) + Phosphate; enzyme: Phosphatidate phosphatase LPIN1 (LPIN1)
5. DG(10:0/i-22:0/0:0) + Octanoyl-CoA => Coenzyme A + TG(10:0/i-22:0/8:0); enzyme: Diacylglycerol O-acyltransferase 1 (DGAT1)

Linked pathways:
Glycolysis via Dihydroxyacetone phosphate

Proteins:
Glycerol-3-phosphate acyltransferase 1, mitochondrial (GPAM, Q9HCL2); Glycerol-3-phosphate dehydrogenase [NAD(+)], cytoplasmic (GPD1, P21695); 1-acyl-sn-glycerol-3-phosphate acyltransferase alpha (AGPAT1, Q99943); Diacylglycerol O-acyltransferase 1 (DGAT1, O75907); Phosphatidate phosphatase LPIN1 (LPIN1, Q14693)

Metabolites:
Coenzyme A; DG(10:0/i-22:0/0:0); Decanoyl-CoA; Dihydroxyacetone phosphate; Glycerol 3-phosphate; Hydrogen Ion; Isodocosanoyl-CoA; LPA(10:0/0:0); NAD; NADH; Octanoyl-CoA; PA(10:0/i-22:0); Phosphate; TG(10:0/i-22:0/8:0); Water

Description:
A triglyceride (TG, triacylglycerol, TAG, or triacylglyceride) is an ester derived from glycerol and three fatty acids. Triglycerides are the main constituents of body fat in humans and other animals, as well as vegetable fat. They are also present in the blood to enable the bidirectional transference of adipose fat and blood glucose from the liver, and are a major component of human skin oils. (Wikipedia) De novo biosynthesis of triglycerides is also known as the phosphatidic acid pathway, and it is mainly associated with the liver and adipose tissue. All membrane-localized enzymes are coloured dark green in the image. First, dihydroxyacetone phosphate (or glycerone phosphate) from glycolysis is used by the cytosolic enzyme glycerol-3-phosphate dehydrogenase [NAD(+)] to synthesize sn-glycerol 3-phosphate. Second, the mitochondrial outer membrane enzyme glycerol-3-phosphate acyltransferase esterifies an acyl-group to the sn-1 position of sn-glycerol 3-phosphate to form 1-acyl-sn-glycerol 3-phosphate (lysophosphatidic acid or LPA). The next three steps are localized to the endoplasmic reticulum membrane. The enzyme 1-acyl-sn-glycerol-3-phosphate acyltransferase converts LPA into phosphatidic acid (1,2-diacyl-sn-glycerol 3-phosphate) by esterifying an acyl-group to the sn-2 position of the glycerol backbone. Next, magnesium-dependent phosphatidate phosphatase catalyzes the conversion of phosphatidic acid into diacylglycerol. Last, the enzyme diacylglycerol O-acyltransferase synthesizes triacylglycerol from diacylglycerol and a fatty acyl-CoA.

References:
PMID 18238778, PMID 21873652, PMID 16214399, PMID 8944226, PMID 24549054, PMID 7772607, PMID 14702039, PMID 17974005